One subsystem of 1006543.3 (emmamglass/PATHGENN), a genome-scale metabolic model of Staphylococcus aureus subsp. aureus T0131: 24 reactions and 26 genes.
The model file names no subsystems; reactions are grouped by the subsystem or pathway that their identifiers have in BiGG, VMH, KEGG or MetaCyc, so a group may be only a fragment of its pathway.
Gene identifiers with a prefix, such as mem:Memar_0453, appear to be sequence matches in KEGG and can belong to other species.

- Acetyl-CoA + L-Serine <=> CoA + O-Acetyl-L-serine in the cytosol. Serine Acetyltransferase (EC 2.3.1.30), encoded by mem:Memar_0453 or sut:SAT0131_00581 or cnr:EB819_08515.
- H2S + O-Acetyl-L-serine => Acetate + L-Cysteine in the cytosol. Cysteine Synthase (EC 2.5.1.47, 2.5.1.65), encoded by sau:SA0471 or carc:NY10_1407 or sesp:BN6_39490.
- Mercaptopyruvate + L-Glutamate <=> 2-Oxoglutarate + L-Cysteine in the cytosol. CGT (EC 2.6.1.1, 2.6.1.3), encoded by tphg:FUT81_09625.
- 4-methylthio 2-oxobutyrate + L-Glutamate <=> 2-Oxoglutarate + L-Methionine in the cytosol. 2-keto-4-methylthiobutyrate transamination (EC 2.6.1.5, 2.6.1.57), encoded by suk:SAA6008_02599 or mdv:C5Q96_00430.
- L-Cysteate + 2-Oxoglutarate <=> 3-Sulfopyruvate + L-Glutamate in the cytosol. L-Cysteate:2-oxoglutarate aminotransferase (EC 2.6.1.1), encoded by tphg:FUT81_09625.
- 3-Sulfinoalanine + 2-Oxoglutarate <=> 3-Sulfinopyruvate + L-Glutamate in the cytosol. 3-Sulfino-L-Alanine:2-Oxoglutarate Aminotransferase (EC 2.6.1.1), encoded by tphg:FUT81_09625.
- Homocysteine + 5-Methyltetrahydrofolate <=> L-Methionine + Tetrahydrofolate in the cytosol. 5-Methyltetrahydrofolate:L-homocysteine S-methyltransferase (EC 2.1.1.13), encoded by daa:AKL17_2636 or sagr:SAIL_20510.
- H2O + ATP + L-Methionine => Phosphate + PPi + S-Adenosyl-L-methionine + H+ in the cytosol. Methionine Adenosyltransferase (EC 2.5.1.6), encoded by sam:MW1728.
- DNA cytosine + S-Adenosyl-L-methionine <=> DNA 5-methylcytosine + S-Adenosyl-homocysteine + H+ in the cytosol. DNA (cytosine-5-)-methyltransferase (EC 2.1.1.37), encoded by ank:AnaeK_3948.
- H2O + S-Adenosyl-homocysteine <=> S-Ribosylhomocysteine + Adenine in the cytosol. S-Adenosyl-L-homocysteine homocysteinylribohydrolase (EC 3.2.2.9), encoded by sau:SA1427.
- 5-Methylthioadenosine + H2O <=> 5-Methylthio-D-ribose + Adenine in the cytosol. 5'-methylthioadenosine nucleosidase (EC 3.2.2.16, 3.2.2.9), encoded by sau:SA1427.
- S-Ribosylhomocysteine => N-(3-Oxododecanoyl)homoserine lactone + Homocysteine in the cytosol. S-(5-deoxy-D-ribos-5-yl)-L-homocysteine homocysteine-lyase[(4S)-4,5-dihydroxypentan-2,3-dione-forming] (EC 4.4.1.21), encoded by sau:SA1936.
- Homocysteine + 5-Methyltetrahydropteroyltri-L-glutamate => L-Methionine + Tetrahydropteroyltri-L-glutamate in the cytosol. 5-Methyltetrahydropteroyltriglutamate---Homocysteine S-Methyltransferase (EC 2.1.1.14), encoded by sac:SACOL0428.
- H2O + L-Methionine + trdox <=> L-Methionine S-oxide + trdrd in the cytosol. L-methionine:oxidized-thioredoxin S-oxidoreductase (EC 1.8.4.13, 1.8.4.14), encoded by sac:SACOL1768.
- H2O + L-Cysteine => NH3 + Pyruvate + H+ + H2S in the cytosol. L-Cysteine Hydrogen-Sulfide-Lyase (Deaminating; Pyruvate-Forming) (EC 4.1.99.1, 4.4.1.1, 4.4.1.28), encoded by sac:SACOL0503 or sac:SACOL0430 or fia:NA23_01565.
- L-Cystine + H2O <=> Thiocysteine + NH3 + Pyruvate in the cytosol. L-Cystine L-Cysteine-Lyase (Deaminating) (EC 4.4.1.1, 4.4.1.8), encoded by sac:SACOL0503 or sac:SACOL0430 or fia:NA23_01565.
- O-Acetyl-L-homoserine + L-Cysteine => Acetate + H+ + Cystathionine in the cytosol. O-Acetyl-L-Homoserine Succinate-Lyase (Adding Cysteine) (EC 2.5.1.48), encoded by sau:SA0347.
- L-Cysteine + O-Succinyl-L-homoserine => (2R)-2-azaniumyl-4-{[(2R)-2-azaniumyl-2-carboxylatoethyl]sulfanyl}butanoate + Succinate + H+ in the cytosol. O-Succinylhomoserine (Thiol)-Lyase (EC 2.5.1.48, 4.2.99.9), encoded by sau:SA0347.
- H2O + (2R)-2-azaniumyl-4-{[(2R)-2-azaniumyl-2-carboxylatoethyl]sulfanyl}butanoate => NH3 + Pyruvate + Homocysteine in the cytosol. Beta-cystathionase (EC 4.4.1.8), encoded by sac:SACOL0430 or fia:NA23_01565.
- 3-Mercaptolactate + NAD <=> NADH + H+ + Mercaptopyruvate in the cytosol. 3-Mercaptolactate:NAD+ oxidoreductase (EC 1.1.1.27), encoded by sau:SA0232 or sam:MW2521.
- L-Serine <=> Dehydroalanine + H2O in the cytosol. L-Serine hydro-lyase (deaminating) (EC 4.3.1.17), encoded by sau:SA2319 or sau:SA2318.
- Succinyl-CoA + L-Homoserine => CoA + O-Succinyl-L-homoserine in the cytosol. Homoserine O-Succinyltransferase (EC 2.3.1.46), encoded by suk:SAA6008_00012.
- O-Succinyl-L-homoserine + H2O => NH3 + Succinate + H+ + 2-Oxobutyrate in the cytosol. METBALT-RXN (EC 2.5.1.48, 4.3.1.-), encoded by sau:SA0347.
- Acetyl-CoA + L-Homoserine => CoA + O-Acetyl-L-homoserine in the cytosol. Acetyl-CoA:L-homoserine O-acetyltransferase (EC 2.3.1.31), encoded by suk:SAA6008_00012.

Genes: sau:SA0471, carc:NY10_1407, sesp:BN6_39490, suk:SAA6008_02599, mdv:C5Q96_00430, mem:Memar_0453, sut:SAT0131_00581, cnr:EB819_08515, daa:AKL17_2636, sagr:SAIL_20510, tphg:FUT81_09625, sau:SA1427, sam:MW1728, sau:SA1936, sac:SACOL0503, sac:SACOL0430, fia:NA23_01565, sau:SA0347, ank:AnaeK_3948, sac:SACOL0428, sau:SA0232, sam:MW2521, sac:SACOL1768, sau:SA2319, sau:SA2318, suk:SAA6008_00012

Subsystem: Cysteine and methionine metabolism